SRR9219915.asm1 (Gibbons-Lab/2021_microbiome_course_data): Aromatic Compound degradation
Organism: an organism or community that the file does not name
5 reactions and 3 genes.
The model file names no subsystems; reactions are grouped by the subsystem or pathway that their identifiers have in BiGG, VMH, KEGG or MetaCyc, so a group may be only a fragment of its pathway.

- Benzyl alcohol + NAD+ <-> Benzaldehyde + H+ + NADH in the cytosol. Benzyl alcohol dehydrogenase (EC 1.1.1.1, 1.1.1.21, 1.1.1.90), encoded by k141_17_341.
- Benzaldehyde + H2O + NAD+ <-> Benzoate + 2 H+ + NADH in the cytosol. Benzaldehyde dehydrogenase (EC 1.2.1.28, 1.2.1.29), no gene assigned.
- Benzoate + 4 H+ + Succinyl-CoA <-> Benzoyl-CoA + Succinate in the cytosol. Succinyl:benzoate CoA transferase, no gene assigned.
- CoA + 4 H+ + O-Succinylbenzoyl-CoA <-> Benzoyl-CoA + Succinyl-CoA in the cytosol. Benzoylsuccinyl-CoA thiolase, no gene assigned.
- (Hydroxymethylphenyl)succinyl-CoA + NAD+ <-> H+ + NADH + O-Succinylbenzoyl-CoA in the cytosol. 2-[hydroxy(phenyl)methyl]-succinyl-CoA dehydrogenase, encoded by k141_27_387 and k141_27_85.

Genes: k141_17_341, k141_27_387, k141_27_85